# Cardiolipin Biosynthesis CL(a-15:0/18:0/i-19:0/24:0) (SMP0239841)

Organism: Homo sapiens
Category: Metabolite Pathway / Metabolic

## Summary
Cardiolipin (CL) is an important component of the inner mitochondrial membrane where it constitutes about 20% of the total lipid composition. It is essential for the optimal function of numerous enzymes that are involved in mitochondrial energy metabolism (Wikipedia). Cardiolipin biosynthesis occurs mainly in the mitochondria, but there also exists an alternative synthesis route for CDP-diacylglycerol that takes place in the endoplasmic reticulum. This second route may supplement this pathway. All membrane-localized enzymes are coloured dark green in the image. First, dihydroxyacetone phosphate (or glycerone phosphate) from glycolysis is used by the cytosolic enzyme glycerol-3-phosphate dehydrogenase [NAD(+)] to synthesize sn-glycerol 3-phosphate. Second, the mitochondrial outer membrane enzyme glycerol-3-phosphate acyltransferase esterifies an acyl-group to the sn-1 position of sn-glycerol 3-phosphate to form 1-acyl-sn-glycerol 3-phosphate (lysophosphatidic acid or LPA). Third, the enzyme 1-acyl-sn-glycerol-3-phosphate acyltransferase converts LPA into phosphatidic acid (PA or 1,2-diacyl-sn-glycerol 3-phosphate) by esterifying an acyl-group to the sn-2 position of the glycerol backbone. PA is then transferred to the inner mitochondrial membrane to continue cardiolipin synthesis. Fourth, magnesium-dependent phosphatidate cytidylyltransferase catalyzes the conversion of PA into CDP-diacylglycerol. Fifth, CDP-diacylglycerol--glycerol-3-phosphate 3-phosphatidyltransferase synthesizes phosphatidylglycerophosphate (PGP). Sixth, phosphatidylglycerophosphatase and protein-tyrosine phosphatase dephosphorylates PGP to form phosphatidylglycerol (PG). Last, cardiolipin synthase catalyzes the synthesis of cardiolipin by transferring a phosphatidyl group from a second CDP-diacylglycerol to PG. It requires a divalent metal cation cofactor.

## Reactions among these elements
1. Dihydroxyacetone phosphate + NADH => Glycerol 3-phosphate + NAD; catalyst: Glycerol-3-phosphate dehydrogenase [NAD(+)], cytoplasmic (GPD1)

## Proteins
Glycerol-3-phosphate dehydrogenase [NAD(+)], cytoplasmic (GPD1, P21695); 1-Acyl-sn-glycerol-3-phosphate acyltransferase epsilon (AGPAT5, Q9NUQ2); Phosphatidate cytidylyltransferase 2 (CDS2, O95674); CDP-diacylglycerol--glycerol-3-phosphate 3-phosphatidyltransferase, mitochondrial (PGS1, Q32NB8); Phosphatidylglycerophosphatase and protein-tyrosine phosphatase 1 (PTPMT1, Q8WUK0); Cardiolipin synthase (CRLS1, Q9UJA2); Glycerol-3-phosphate acyltransferase

## Genes in the diagram
GPAM

## Metabolites
Anteisopentadecanoyl-CoA; Coenzyme A; Cytidine monophosphate; Cytidine triphosphate; Dihydroxyacetone phosphate; Glycerol 3-phosphate; Hydrogen Ion; NAD; NADH; PG(16:0/16:0); Phosphate; Pyrophosphate; Stearoyl-CoA; Water

## References
PMID 16678169, PMID 21173190, PMID 22409430, PMID 18238778, PMID 24549054, PMID 7772607, PMID 14702039, PMID 17974005